FNED7-bin-3_model_KBase_model (celawson87/reverseEcology): Ascorbate and aldarate metabolism
Organism: an organism or community that the file does not name
4 reactions and 3 genes.
The model file names no subsystems; reactions are grouped by the subsystem or pathway that their identifiers have in BiGG, VMH, KEGG or MetaCyc, so a group may be only a fragment of its pathway.

1. L gulono 1 4 lactone oxygen 2 oxidoreductase (rxn02279_c0), EC 1.1.3.8
   O2 + L-Gulonolactone -> H2O2 + L-xylo-Hexulonolactone  (cytosol_0)
   Genes: FNED7-bin-3.genome.CDS.4520

2. rxn00449 (rxn00449_c0), EC 1.1.3.8
   L-Ascorbate + H+ <-> L-xylo-Hexulonolactone  (cytosol_0)
   Genes: FNED7-bin-3.genome.CDS.4520

3. galactarate hydro lyase 5 dehydro 4 deoxy D glucarate forming (rxn03887_c0), EC 4.2.1.42
   D-Mucic acid -> H2O + 5-Dehydro-4-deoxy-D-glucarate  (cytosol_0)
   Genes: FNED7-bin-3.genome.CDS.3989

4. 2-Dehydro-3-deoxy-L-arabinonate hydro-lyase (rxn01633_c0), EC 4.2.1.141, 4.2.1.43
   2-Dehydro-3-deoxy-L-pentonate -> H2O + 2,5-Dioxopentanoate  (cytosol_0)
   Genes: FNED7-bin-3.genome.CDS.3956

Genes: FNED7-bin-3.genome.CDS.4520, FNED7-bin-3.genome.CDS.3989, FNED7-bin-3.genome.CDS.3956